C_beijerinckii_791 (DriesClose/Validation-PaRMMoSaHN): adenosine deoxyribonucleotides de novo biosynthesis
Organism: an organism or community that the file does not name
17 reactions and 3 genes.

1. ATP:2'-deoxy-5-hydroxymethylcytidine-5'-diphosphate phosphotransferase, EC 2.7.4.6
   ATP + 2'-Deoxy-5-hydroxymethylcytidine-5'-diphosphate ⇌ ADP + 2'-Deoxy-5-hydroxymethylcytidine-5'-triphosphate  (cytosol)
   Genes: HFBJIN_21775

2. ATP:UDP phosphotransferase, EC 2.7.4.6
   ATP + UDP ⇌ ADP + UTP  (cytosol)
   Genes: HFBJIN_21775

3. ATP:GDP phosphotransferase, EC 2.7.4.6
   ATP + GDP ⇌ ADP + GTP  (cytosol)
   Genes: HFBJIN_21775

4. ATP:nucleoside-diphosphate phosphotransferase, EC 2.7.4.6
   ATP + NDP ⇌ ADP + NTP  (cytosol)
   Genes: HFBJIN_21775

5. ATP:CDP phosphotransferase, EC 2.7.4.6
   ATP + CDP ⇌ ADP + CTP  (cytosol)
   Genes: HFBJIN_21775

6. ATP:IDP phosphotransferase, EC 2.7.4.6
   ATP + IDP ⇌ ADP + ITP  (cytosol)
   Genes: HFBJIN_21775

7. ATP:dTDP phosphotransferase, EC 2.7.4.6
   ATP + dTDP ⇌ ADP + TTP  (cytosol)
   Genes: HFBJIN_21775

8. ATP:dIDP phosphotransferase, EC 2.7.4.6
   ATP + dIDP ⇌ ADP + dITP  (cytosol)
   Genes: HFBJIN_21775

9. ATP:dADP phosphotransferase, EC 2.7.4.6
   ATP + dADP ⇌ ADP + dATP  (cytosol)
   Genes: HFBJIN_21775

10. ATP:dGDP phosphotransferase, EC 2.7.4.6
   ATP + dGDP ⇌ ADP + dGTP  (cytosol)
   Genes: HFBJIN_21775

11. ATP:dCDP phosphotransferase, EC 2.7.4.6
   ATP + dCDP ⇌ ADP + dCTP  (cytosol)
   Genes: HFBJIN_21775

12. ATP:dUDP phosphotransferase, EC 2.7.4.6
   ATP + dUDP ⇌ ADP + dUTP  (cytosol)
   Genes: HFBJIN_21775

13. 2'-Deoxyadenosine 5'-diphosphate:oxidized-thioredoxin 2'-oxidoreductase, EC 1.17.4.1
   ADP + trdrd → H2O + dADP + trdox  (cytosol)
   Genes: HFBJIN_01145 and HFBJIN_01150

14. 2'-Deoxyribonucleoside diphosphate:oxidized-thioredoxin 2'-oxidoreductase, EC 1.17.4.1
   H2O + trdox + 2'-Deoxyribonucleoside diphosphate ⇌ trdrd + Ribonucleoside diphosphate  (cytosol)
   Genes: HFBJIN_01145 and HFBJIN_01150

15. 2'-Deoxyguanosine 5'-diphosphate:oxidized-thioredoxin 2'-oxidoreductase, EC 1.17.4.1
   GDP + trdrd → H2O + dGDP + trdox  (cytosol)
   Genes: HFBJIN_01145 and HFBJIN_01150

16. 2'-Deoxyuridine 5'-diphosphate:oxidized-thioredoxin 2'-oxidoreductase, EC 1.17.4.1
   UDP + trdrd → H2O + dUDP + trdox  (cytosol)
   Genes: HFBJIN_01145 and HFBJIN_01150

17. 2'-Deoxycytidine diphosphate:oxidized-thioredoxin 2'-oxidoreductase, EC 1.17.4.1
   CDP + trdrd → H2O + dCDP + trdox  (cytosol)
   Genes: HFBJIN_01145 and HFBJIN_01150